Cardiolipin Biosynthesis CL(a-13:0/i-21:0/a-13:0/i-18:0)[rac] (SMP0481429)

Organism: Homo sapiens
Category: Metabolite Pathway / Metabolic

Summary
Cardiolipin (CL) is an important component of the inner mitochondrial membrane where it constitutes about 20% of the total lipid composition. It is essential for the optimal function of numerous enzymes that are involved in mitochondrial energy metabolism (Wikipedia). Cardiolipin biosynthesis occurs mainly in the mitochondria, but there also exists an alternative synthesis route for CDP-diacylglycerol that takes place in the endoplasmic reticulum. This second route may supplement this pathway. All membrane-localized enzymes are coloured dark green in the image. First, dihydroxyacetone phosphate (or glycerone phosphate) from glycolysis is used by the cytosolic enzyme glycerol-3-phosphate dehydrogenase [NAD(+)] to synthesize sn-glycerol 3-phosphate. Second, the mitochondrial outer membrane enzyme glycerol-3-phosphate acyltransferase esterifies an acyl-group to the sn-1 position of sn-glycerol 3-phosphate to form 1-acyl-sn-glycerol 3-phosphate (lysophosphatidic acid or LPA). Third, the enzyme 1-acyl-sn-glycerol-3-phosphate acyltransferase converts LPA into phosphatidic acid (PA or 1,2-diacyl-sn-glycerol 3-phosphate) by esterifying an acyl-group to the sn-2 position of the glycerol backbone. PA is then transferred to the inner mitochondrial membrane to continue cardiolipin synthesis. Fourth, magnesium-dependent phosphatidate cytidylyltransferase catalyzes the conversion of PA into CDP-diacylglycerol. Fifth, CDP-diacylglycerol--glycerol-3-phosphate 3-phosphatidyltransferase synthesizes phosphatidylglycerophosphate (PGP). Sixth, phosphatidylglycerophosphatase and protein-tyrosine phosphatase dephosphorylates PGP to form phosphatidylglycerol (PG). Last, cardiolipin synthase catalyzes the synthesis of cardiolipin by transferring a phosphatidyl group from a second CDP-diacylglycerol to PG. It requires a divalent metal cation cofactor.

Reactions among these elements
1. Dihydroxyacetone phosphate + NADH => Glycerol 3-phosphate + NAD; catalyst: Glycerol-3-phosphate dehydrogenase [NAD(+)], cytoplasmic (GPD1)
2. Anteisotridecanoyl-CoA + Glycerol 3-phosphate => Coenzyme A + LysoPA(a-13:0/0:0); catalyst: Glycerol-3-phosphate acyltransferase (GPAM)
3. LysoPA(a-13:0/0:0) + Isoheneicosanoyl-CoA => PA(a-13:0/i-21:0) + Coenzyme A; catalyst: 1-Acyl-sn-glycerol-3-phosphate acyltransferase epsilon (AGPAT5)
4. Cytidine triphosphate + PA(a-13:0/i-21:0) => Pyrophosphate + CDP-DG(a-13:0/i-21:0); catalyst: Phosphatidate cytidylyltransferase 2 (CDS2)
5. CDP-DG(a-13:0/i-21:0) + Glycerol 3-phosphate => PGP(a-13:0/i-21:0) + Cytidine monophosphate; catalyst: CDP-diacylglycerol--glycerol-3-phosphate 3-phosphatidyltransferase, mitochondrial (PGS1)

Proteins
Glycerol-3-phosphate dehydrogenase [NAD(+)], cytoplasmic (GPD1, P21695); 1-Acyl-sn-glycerol-3-phosphate acyltransferase epsilon (AGPAT5, Q9NUQ2); Phosphatidate cytidylyltransferase 2 (CDS2, O95674); CDP-diacylglycerol--glycerol-3-phosphate 3-phosphatidyltransferase, mitochondrial (PGS1, Q32NB8); Phosphatidylglycerophosphatase and protein-tyrosine phosphatase 1 (PTPMT1, Q8WUK0); Cardiolipin synthase (CRLS1, Q9UJA2); Glycerol-3-phosphate acyltransferase

Genes in the diagram
GPAM

Metabolites
Anteisotridecanoyl-CoA; CDP-DG(a-13:0/i-18:0); CDP-DG(a-13:0/i-21:0); Coenzyme A; Cytidine monophosphate; Cytidine triphosphate; Dihydroxyacetone phosphate; Glycerol 3-phosphate; Hydrogen Ion; Isoheneicosanoyl-CoA; LysoPA(a-13:0/0:0); NAD; NADH; PA(a-13:0/i-21:0); PG(16:0/16:0); PGP(a-13:0/i-21:0); Phosphate; Pyrophosphate; Water

References
PMID 16678169, PMID 21173190, PMID 22409430, PMID 18238778, PMID 24549054, PMID 7772607, PMID 14702039, PMID 17974005